One subsystem of M2_S150.asm1 (Gibbons-Lab/2023_cdiff_venturelli), a genome-scale metabolic model of an organism or community that the file does not name: 88 reactions and 33 genes.
The model file names no subsystems; reactions are grouped by the subsystem or pathway that their identifiers have in BiGG, VMH, KEGG or MetaCyc, so a group may be only a fragment of its pathway.

reaction | equation | compartment | EC | gene rule | PMID
1,2 diacylglycerol transport via flipping (periplasm to cytoplasm, n-C12:0) | 1,2-Diacyl-sn-glycerol (didodecanoyl, n-C12:0) [periplasm] => 1,2-Diacyl-sn-glycerol (didodecanoyl, n-C12:0) [cytosol] | several | - | - | -
1,2 diacylglycerol transport via flipping (periplasm to cytoplasm, n-C14:0) | 1,2-Diacyl-sn-glycerol (ditetradecanoyl, n-C14:0) [periplasm] => 1,2-Diacyl-sn-glycerol (ditetradecanoyl, n-C14:0) [cytosol] | several | - | - | -
1,2 diacylglycerol transport via flipping (periplasm to cytoplasm, n-C16:0) | 1,2-Diacyl-sn-glycerol (dihexadecanoyl, n-C16:0) [periplasm] => 1,2-Diacyl-sn-glycerol (dihexadecanoyl, n-C16:0) [cytosol] | several | - | - | -
1,2 diacylglycerol transport via flipping (periplasm to cytoplasm, n-C18:0) | 1,2-Diacyl-sn-glycerol (dioctadecanoyl, n-C18:0) [periplasm] => 1,2-Diacyl-sn-glycerol (dioctadecanoyl, n-C18:0) [cytosol] | several | - | - | -
1,2 diacylglycerol transport via flipping (periplasm to cytoplasm, n-C18:1) | 1,2-Diacyl-sn-glycerol (dioctadec-11-enoyl, n-C18:1) [periplasm] => 1,2-Diacyl-sn-glycerol (dioctadec-11-enoyl, n-C18:1) [cytosol] | several | - | - | -
2-Acyl-sn-glycero-3-phosphatidate (n-C14:1) transporter via facilitated diffusion (periplasm) | 2-tetradec-7-enoyl-sn-glycerol 3-phosphate [periplasm] => 2-tetradec-7-enoyl-sn-glycerol 3-phosphate [cytosol] | several | - | - | -
2-Acyl-sn-glycero-3-phosphatidate (n-C16:1) transporter via facilitated diffusion (periplasm) | 2-hexadec-9-enoyl-sn-glycerol 3-phosphate [periplasm] => 2-hexadec-9-enoyl-sn-glycerol 3-phosphate [cytosol] | several | - | - | -
2-Acyl-sn-glycero-3-phosphoethanolamine (n-C12:0) transporter via facilitated diffusion (periplasm) | 2-Acyl-sn-glycero-3-phosphoethanolamine (n-C12:0) [periplasm] => 2-Acyl-sn-glycero-3-phosphoethanolamine (n-C12:0) [cytosol] | several | - | - | -
2-Acyl-sn-glycero-3-phosphoethanolamine (n-C14:1) transporter via facilitated diffusion (periplasm) | 2-Acyl-sn-glycero-3-phosphoethanolamine (n-C14:1) [periplasm] => 2-Acyl-sn-glycero-3-phosphoethanolamine (n-C14:1) [cytosol] | several | - | - | -
2-Acyl-sn-glycero-3-phosphoethanolamine (n-C16:1) transporter via facilitated diffusion (periplasm) | 2-Acyl-sn-glycero-3-phosphoethanolamine (n-C16:1) [periplasm] => 2-Acyl-sn-glycero-3-phosphoethanolamine (n-C16:1) [cytosol] | several | - | - | -
2-Acyl-sn-glycero-3-phosphoglycerol (n-C12:0) transporter via facilitated diffusion (periplasm) | 2-Acyl-sn-glycero-3-phosphoglycerol (n-C12:0) [periplasm] => 2-Acyl-sn-glycero-3-phosphoglycerol (n-C12:0) [cytosol] | several | - | - | -
2-Acyl-sn-glycero-3-phosphoglycerol (n-C14:0) transporter via facilitated diffusion (periplasm) | 2-Acyl-sn-glycero-3-phosphoglycerol (n-C14:0) [periplasm] => 2-Acyl-sn-glycero-3-phosphoglycerol (n-C14:0) [cytosol] | several | - | - | -
2-Acyl-sn-glycero-3-phosphoglycerol (n-C14:1) transporter via facilitated diffusion (periplasm) | 2-Acyl-sn-glycero-3-phosphoglycerol (n-C14:1) [periplasm] => 2-Acyl-sn-glycero-3-phosphoglycerol (n-C14:1) [cytosol] | several | - | - | -
2-Acyl-sn-glycero-3-phosphoglycerol (n-C16:0) transporter via facilitated diffusion (periplasm) | 2-Acyl-sn-glycero-3-phosphoglycerol (n-C16:0) [periplasm] => 2-Acyl-sn-glycero-3-phosphoglycerol (n-C16:0) [cytosol] | several | - | - | -
2-Acyl-sn-glycero-3-phosphoglycerol (n-C16:1) transporter via facilitated diffusion (periplasm) | 2-Acyl-sn-glycero-3-phosphoglycerol (n-C16:1) [periplasm] => 2-Acyl-sn-glycero-3-phosphoglycerol (n-C16:1) [cytosol] | several | - | - | -
2-Acyl-sn-glycero-3-phosphoglycerol (n-C18:0) transporter via facilitated diffusion (periplasm) | 2-Acyl-sn-glycero-3-phosphoglycerol (n-C18:0) [periplasm] => 2-Acyl-sn-glycero-3-phosphoglycerol (n-C18:0) [cytosol] | several | - | - | -
2-Acyl-sn-glycero-3-phosphoglycerol (n-C18:1) transporter via facilitated diffusion (periplasm) | 2-Acyl-sn-glycero-3-phosphoglycerol (n-C18:1) [periplasm] => 2-Acyl-sn-glycero-3-phosphoglycerol (n-C18:1) [cytosol] | several | - | - | -
AEP transport via ABC system periplasm | 2-Aminoethylphosphonate [periplasm] + ATP [cytosol] + H2O [cytosol] => 2-Aminoethylphosphonate [cytosol] + ADP [cytosol] + H+ [cytosol] + Phosphate [cytosol] | several | - | M2_S150_k141_129_115 and M2_S150_k141_129_116 | -
D-alanyl-D-alanine (DalaDala) transport via ABC system (periplasm) | D-Alanyl-D-alanine [periplasm] + ATP [cytosol] + H2O [cytosol] => ADP [cytosol] + D-Alanyl-D-alanine [cytosol] + H+ [cytosol] + Phosphate [cytosol] | several | - | M2_S150_k141_114_49 or M2_S150_k141_13_19 or (M2_S150_k141_114_47 and M2_S150_k141_114_49) or (M2_S150_k141_114_48 and M2_S150_k141_13_19) | -
L-alanine transport in via proton symport (periplasm) | L-Alanine [periplasm] + H+ [periplasm] => L-Alanine [cytosol] + H+ [cytosol] | several | - | M2_S150_k141_114_465 | -
Arginine/agmatine antiport (periplasm) | Agmatine [cytosol] + L-Arginine [periplasm] <=> Agmatine [periplasm] + L-Arginine [cytosol] | several | - | M2_S150_k141_71_132 | -
L-arginine transport via ABC system (periplasm) | L-Arginine [periplasm] + ATP [cytosol] + H2O [cytosol] => ADP [cytosol] + L-Arginine [cytosol] + H+ [cytosol] + Phosphate [cytosol] | several | 3.6.3.21 | M2_S150_k141_100_148 or M2_S150_k141_92_62 | -
L-aspartate transport via ABC system (periplasm) | L-Aspartate [periplasm] + ATP [cytosol] + H2O [cytosol] => ADP [cytosol] + L-Aspartate [cytosol] + H+ [cytosol] + Phosphate [cytosol] | several | 3.6.3.21 | M2_S150_k141_100_148 | -
Transport of (r)-3-hydroxybutanoate [extraorganism-cytosol](passive) | (R)-3-Hydroxybutanoate [periplasm] + H+ [periplasm] => (R)-3-Hydroxybutanoate [cytosol] + H+ [cytosol] | several | - | M2_S150_k141_100_15 | -
R 3 Hydroxy acid transport diffusion C40   periplasm | (R)-3-Hydroxybutanoate [periplasm] <=> (R)-3-Hydroxybutanoate [cytosol] | several | - | - | -
Cellobiose transport via PEPPyr PTS | Cellobiose [extracellular space] + Phosphoenolpyruvate [cytosol] => 6-Phospho-beta-D-glucosyl-(1,4)-D-glucose [cytosol] + Pyruvate [cytosol] | several | - | M2_S150_k141_68_57 or M2_S150_k141_68_62 or (M2_S150_k141_68_59 and M2_S150_k141_68_60 and M2_S150_k141_83_32) | -
L-Cysteinylglycine (Cys-Gly) transport via ABC system (periplasm) | ATP [cytosol] + Cys Gly [periplasm] + H2O [cytosol] => ADP [cytosol] + Cys Gly [cytosol] + H+ [cytosol] + Phosphate [cytosol] | several | - | M2_S150_k141_114_49 or M2_S150_k141_13_19 or (M2_S150_k141_114_48 and M2_S150_k141_13_19) | -
CO2 transporter via diffusion (periplasm) | CO2 [periplasm] <=> CO2 [cytosol] | several | - | none (spontaneous) | -
L-carnitine transport via ABC system (periplasm) | ATP [cytosol] + L-Carnitine [periplasm] + H2O [cytosol] => ADP [cytosol] + L-Carnitine [cytosol] + H+ [cytosol] + Phosphate [cytosol] | several | - | M2_S150_k141_68_20 | -
Cyanate transport via proton symport  periplasm | Hydrogen cyanide [periplasm] + H+ [periplasm] => Hydrogen cyanide [cytosol] + H+ [cytosol] | several | - | - | -
L-cysteine uptake via ABC system (periplasm) | ATP [cytosol] + L-Cysteine [periplasm] + H2O [cytosol] => ADP [cytosol] + L-Cysteine [cytosol] + H+ [cytosol] + Phosphate [cytosol] | several | 3.6.3.21 | M2_S150_k141_114_551 or (M2_S150_k141_114_549 and M2_S150_k141_114_551) | -
Co transport via diffusion (periplasm to cytosol) | Carbon monoxide [periplasm] <=> Carbon monoxide [cytosol] | several | - | none (spontaneous) | -
D-alanine transport in via proton symport (periplasm) | D-Alanine [periplasm] + H+ [periplasm] => D-Alanine [cytosol] + H+ [cytosol] | several | - | - | -
1-deoxy-d-xyluose transport | 1-deoxy-D-xylulose [periplasm] + H+ [periplasm] => 1-deoxy-D-xylulose [cytosol] + H+ [cytosol] | several | - | - | -
L-glutamine transport via ABC system (periplasm) | ATP [cytosol] + L-Glutamine [periplasm] + H2O [cytosol] => ADP [cytosol] + L-Glutamine [cytosol] + H+ [cytosol] + Phosphate [cytosol] | several | 3.6.3.21 | M2_S150_k141_92_62 or (M2_S150_k141_71_15 and M2_S150_k141_92_62) | -
L-glutamate transport via ABC system (periplasm) | ATP [cytosol] + L-Glutamate [periplasm] + H2O [cytosol] => ADP [cytosol] + L-Glutamate [cytosol] + H+ [cytosol] + Phosphate [cytosol] | several | 3.6.3.21 | M2_S150_k141_100_148 | -
Glycine betaine transport via ABC system (periplasm) | ATP [cytosol] + Glycine betaine [periplasm] + H2O [cytosol] => ADP [cytosol] + Glycine betaine [cytosol] + H+ [cytosol] + Phosphate [cytosol] | several | - | M2_S150_k141_13_55 or M2_S150_k141_68_20 | -
Guanine transport in via proton symport (periplasm) | Guanine [periplasm] + H+ [periplasm] => Guanine [cytosol] + H+ [cytosol] | several | - | M2_S150_k141_114_16 | -
H2O transport via diffusion (periplasm) | H2O [periplasm] <=> H2O [cytosol] | several | - | none (spontaneous) | -
L-histidine transport via ABC system (periplasm) | ATP [cytosol] + H2O [cytosol] + L-Histidine [periplasm] => ADP [cytosol] + H+ [cytosol] + L-Histidine [cytosol] + Phosphate [cytosol] | several | 3.6.3.21 | M2_S150_k141_100_148 | -
Hypoxanthine transport in via proton symport (periplasm) | H+ [periplasm] + Hypoxanthine [periplasm] => H+ [cytosol] + Hypoxanthine [cytosol] | several | - | M2_S150_k141_114_16 | -
L-isoleucine transport via ABC system (periplasm) | ATP [cytosol] + H2O [cytosol] + L-Isoleucine [periplasm] => ADP [cytosol] + H+ [cytosol] + L-Isoleucine [cytosol] + Phosphate [cytosol] | several | - | M2_S150_k141_100_148 | -
L-isoleucine reversible transport via proton symport (periplasm) | H+ [periplasm] + L-Isoleucine [periplasm] => H+ [cytosol] + L-Isoleucine [cytosol] | several | - | M2_S150_k141_114_18 or M2_S150_k141_71_209 | -
L-alanyl-L-glutamate transport in via proton symport (periplasm) | L-alanine-L-glutamate [periplasm] + H+ [periplasm] => L-alanine-L-glutamate [cytosol] + H+ [cytosol] | several | - | M2_S150_k141_114_463 or M2_S150_k141_114_465 | -
L-leucine transport via ABC system (periplasm) | ATP [cytosol] + H2O [cytosol] + L-Leucine [periplasm] => ADP [cytosol] + H+ [cytosol] + L-Leucine [cytosol] + Phosphate [cytosol] | several | - | M2_S150_k141_100_148 | -
L-leucine reversible transport via proton symport (periplasm) | H+ [periplasm] + L-Leucine [periplasm] => H+ [cytosol] + L-Leucine [cytosol] | several | - | M2_S150_k141_114_18 or M2_S150_k141_71_209 | -
2-O-alpha-mannosyl-D-glycerate transport via PEP:Pyr PTS (periplasm) | 2(alpha-D-Mannosyl)-D-glycerate [periplasm] + Phosphoenolpyruvate [cytosol] => 2(alpha-D-Mannosyl-6-phosphate)-D-glycerate [cytosol] + Pyruvate [cytosol] | several | - | M2_S150_k141_16_238 | -
L-methionine transport via ABC system (periplasm) | ATP [cytosol] + H2O [cytosol] + L-Methionine [periplasm] => ADP [cytosol] + H+ [cytosol] + L-Methionine [cytosol] + Phosphate [cytosol] | several | - | M2_S150_k141_100_148 or M2_S150_k141_100_173 or M2_S150_k141_75_23 | -
Nitrate transport via ABC system (periplasm) | ATP [cytosol] + H2O [cytosol] + Nitrate [periplasm] => ADP [cytosol] + H+ [cytosol] + Nitrate [cytosol] + Phosphate [cytosol] | several | 3.6.3.26 | M2_S150_k141_12_1 or (M2_S150_k141_12_1 and M2_S150_k141_92_172) | -
Phosphatidate transport via ABC system (n-C12:0, periplasm) | ATP [cytosol] + H2O [cytosol] + 1,2-didodecanoyl-sn-glycerol 3-phosphate [cytosol] => ADP [cytosol] + H+ [cytosol] + 1,2-didodecanoyl-sn-glycerol 3-phosphate [periplasm] + Phosphate [cytosol] | several | - | M2_S150_k141_71_52 | -
Phosphatidate transport via ABC system (n-C14:0, periplasm) | ATP [cytosol] + H2O [cytosol] + 1,2-ditetradecanoyl-sn-glycerol 3-phosphate [cytosol] => ADP [cytosol] + H+ [cytosol] + 1,2-ditetradecanoyl-sn-glycerol 3-phosphate [periplasm] + Phosphate [cytosol] | several | - | M2_S150_k141_71_52 | -
Phosphatidate transport via ABC system (n-C14:1, periplasm) | ATP [cytosol] + H2O [cytosol] + 1,2-ditetradec-7-enoyl-sn-glycerol 3-phosphate [cytosol] => ADP [cytosol] + H+ [cytosol] + 1,2-ditetradec-7-enoyl-sn-glycerol 3-phosphate [periplasm] + Phosphate [cytosol] | several | - | M2_S150_k141_71_52 | -
Phosphatidate transport via ABC system (n-C16:0, periplasm) | ATP [cytosol] + H2O [cytosol] + 1,2-dihexadecanoyl-sn-glycerol 3-phosphate [cytosol] => ADP [cytosol] + H+ [cytosol] + 1,2-dihexadecanoyl-sn-glycerol 3-phosphate [periplasm] + Phosphate [cytosol] | several | - | M2_S150_k141_71_52 | -
Phosphatidate transport via ABC system (n-C16:1, periplasm) | ATP [cytosol] + H2O [cytosol] + 1,2-dihexadec-9-enoyl-sn-glycerol 3-phosphate [cytosol] => ADP [cytosol] + H+ [cytosol] + 1,2-dihexadec-9-enoyl-sn-glycerol 3-phosphate [periplasm] + Phosphate [cytosol] | several | - | M2_S150_k141_71_52 | -
Phosphatidate transport via ABC system (n-C18:0, periplasm) | ATP [cytosol] + H2O [cytosol] + 1,2-dioctadecanoyl-sn-glycerol 3-phosphate [cytosol] => ADP [cytosol] + H+ [cytosol] + 1,2-dioctadecanoyl-sn-glycerol 3-phosphate [periplasm] + Phosphate [cytosol] | several | - | M2_S150_k141_71_52 | -
Phosphatidate transport via ABC system (n-C18:1, periplasm) | ATP [cytosol] + H2O [cytosol] + 1,2-dioctadec-11-enoyl-sn-glycerol 3-phosphate [cytosol] => ADP [cytosol] + H+ [cytosol] + 1,2-dioctadec-11-enoyl-sn-glycerol 3-phosphate [periplasm] + Phosphate [cytosol] | several | - | M2_S150_k141_71_52 | -
Phosphatidylethanolamine transport via ABC system (n-C12:0, periplasm) | ATP [cytosol] + H2O [cytosol] + Phosphatidylethanolamine (didodecanoyl, n-C12:0) [cytosol] => ADP [cytosol] + H+ [cytosol] + Phosphatidylethanolamine (didodecanoyl, n-C12:0) [periplasm] + Phosphate [cytosol] | several | - | M2_S150_k141_71_52 | -
Phosphatidylethanolamine transport via ABC system (n-C14:1, periplasm) | ATP [cytosol] + H2O [cytosol] + Phosphatidylethanolamine (ditetradec-7-enoyl, n-C14:1) [cytosol] => ADP [cytosol] + H+ [cytosol] + Phosphatidylethanolamine (ditetradec-7-enoyl, n-C14:1) [periplasm] + Phosphate [cytosol] | several | - | M2_S150_k141_71_52 | -
Phosphatidylethanolamine transport via ABC system (n-C16:1, periplasm) | ATP [cytosol] + H2O [cytosol] + Phosphatidylethanolamine (dihexadec-9enoyl, n-C16:1) [cytosol] => ADP [cytosol] + H+ [cytosol] + Phosphatidylethanolamine (dihexadec-9enoyl, n-C16:1) [periplasm] + Phosphate [cytosol] | several | - | M2_S150_k141_71_52 | -
Phosphatidylglycerol transport via ABC system (n-C12:0, periplasm) | ATP [cytosol] + H2O [cytosol] + Phosphatidylglycerol (didodecanoyl, n-C12:0) [cytosol] => ADP [cytosol] + H+ [cytosol] + Phosphatidylglycerol (didodecanoyl, n-C12:0) [periplasm] + Phosphate [cytosol] | several | - | M2_S150_k141_71_52 | -
Phosphatidylglycerol transport via ABC system (n-C14:0, periplasm) | ATP [cytosol] + H2O [cytosol] + Phosphatidylglycerol (ditetradecanoyl, n-C14:0) [cytosol] => ADP [cytosol] + H+ [cytosol] + Phosphatidylglycerol (ditetradecanoyl, n-C14:0) [periplasm] + Phosphate [cytosol] | several | - | M2_S150_k141_71_52 | -
Phosphatidylglycerol transport via ABC system (n-C14:1, periplasm) | ATP [cytosol] + H2O [cytosol] + Phosphatidylglycerol (ditetradec-7-enoyl, n-C14:1) [cytosol] => ADP [cytosol] + H+ [cytosol] + Phosphatidylglycerol (ditetradec-7-enoyl, n-C14:1) [periplasm] + Phosphate [cytosol] | several | - | M2_S150_k141_71_52 | -
Phosphatidylglycerol transport via ABC system (n-C16:0, periplasm) | ATP [cytosol] + H2O [cytosol] + Phosphatidylglycerol (dihexadecanoyl, n-C16:0) [cytosol] => ADP [cytosol] + H+ [cytosol] + Phosphatidylglycerol (dihexadecanoyl, n-C16:0) [periplasm] + Phosphate [cytosol] | several | - | M2_S150_k141_71_52 | -
Phosphatidylglycerol transport via ABC system (n-C16:1, periplasm) | ATP [cytosol] + H2O [cytosol] + Phosphatidylglycerol (dihexadec-9-enoyl, n-C16:1) [cytosol] => ADP [cytosol] + H+ [cytosol] + Phosphatidylglycerol (dihexadec-9-enoyl, n-C16:1) [periplasm] + Phosphate [cytosol] | several | - | M2_S150_k141_71_52 | -
Phosphatidylglycerol transport via ABC system (n-C18:0, periplasm) | ATP [cytosol] + H2O [cytosol] + Phosphatidylglycerol (dioctadecanoyl, n-C18:0) [cytosol] => ADP [cytosol] + H+ [cytosol] + Phosphatidylglycerol (dioctadecanoyl, n-C18:0) [periplasm] + Phosphate [cytosol] | several | - | M2_S150_k141_71_52 | -
Phosphatidylglycerol transport via ABC system (n-C18:1, periplasm) | ATP [cytosol] + H2O [cytosol] + Phosphatidylglycerol (dioctadec-11-enoyl, n-C18:1) [cytosol] => ADP [cytosol] + H+ [cytosol] + Phosphatidylglycerol (dioctadec-11-enoyl, n-C18:1) [periplasm] + Phosphate [cytosol] | several | - | M2_S150_k141_71_52 | -
Phosphate transport in via three Na+ symporter (periplasm) | 3 Sodium [periplasm] + Phosphate [periplasm] => 3 Sodium [cytosol] + Phosphate [cytosol] | several | - | - | -
L-proline transport via ABC system (periplasm) | ATP [cytosol] + H2O [cytosol] + L-Proline [periplasm] => ADP [cytosol] + H+ [cytosol] + Phosphate [cytosol] + L-Proline [cytosol] | several | - | M2_S150_k141_100_148 or M2_S150_k141_68_20 | -
Putrescine transport via ABC system (periplasm) | ATP [cytosol] + H2O [cytosol] + Putrescine [periplasm] => ADP [cytosol] + H+ [cytosol] + Phosphate [cytosol] + Putrescine [cytosol] | several | 3.6.3.31 | M2_S150_k141_109_74 | -
R 3 Hydroxy acid transport diffusion C100   periplasm | 3 hydroxydecanoic acid [periplasm] <=> 3 hydroxydecanoic acid [cytosol] | several | - | - | -
R 3 Hydroxy acid transport diffusion C101   periplasm | 3 Hydroxy 4Z decenic acid [periplasm] <=> 3 Hydroxy 4Z decenic acid [cytosol] | several | - | - | -
Salmochelin S4 transport via ABC system periplasm | ATP [cytosol] + H2O [cytosol] + Salmochelin-S4 [cytosol] => ADP [cytosol] + H+ [cytosol] + Phosphate [cytosol] + Salmochelin-S4 [periplasm] | several | - | - | -
Sulfite transport via ABC system (periplasm) | ATP [cytosol] + H2O [cytosol] + Sulfite [periplasm] => ADP [cytosol] + H+ [cytosol] + Phosphate [cytosol] + Sulfite [cytosol] | several | - | M2_S150_k141_68_20 or M2_S150_k141_71_15 | -
Thiocyanate transport via diffusion  periplasm to periplasm | Thiocyanate [periplasm] <=> Thiocyanate [cytosol] | several | - | none (spontaneous) | -
L-valine transport via ABC system (periplasm) | ATP [cytosol] + H2O [cytosol] + L-Valine [periplasm] => ADP [cytosol] + H+ [cytosol] + Phosphate [cytosol] + L-Valine [cytosol] | several | - | M2_S150_k141_100_148 | -
L-valine reversible transport via proton symport (periplasm) | H+ [periplasm] + L-Valine [periplasm] => H+ [cytosol] + L-Valine [cytosol] | several | - | M2_S150_k141_114_18 or M2_S150_k141_71_209 | -
Cadmium (Cd+2) transport out via proton antiport (periplasm) | Cadmium [cytosol] + H+ [periplasm] + Potassium [periplasm] => Cadmium [periplasm] + H+ [cytosol] + Potassium [cytosol] | several | - | M2_S150_k141_114_316 | -
Ammonium transport out via K+ antiport (periplasm) | Potassium [cytosol] + Ammonium [periplasm] => Potassium [periplasm] + Ammonium [cytosol] | several | - | - | -
Cobalt transport out via proton antiporter (periplasm) | Co2+ [cytosol] + H+ [periplasm] + Potassium [periplasm] => Co2+ [periplasm] + H+ [cytosol] + Potassium [cytosol] | several | - | M2_S150_k141_114_316 | -
Iron(II) transport out via antiport (periplasm) | Fe2+ [cytosol] + H+ [periplasm] + Potassium [periplasm] => Fe2+ [periplasm] + H+ [cytosol] + Potassium [cytosol] | several | - | M2_S150_k141_114_316 | -
Nickel transport out via antiport (periplasm) | H+ [periplasm] + Potassium [periplasm] + Nickel [cytosol] => H+ [cytosol] + Potassium [cytosol] + Nickel [periplasm] | several | - | M2_S150_k141_114_316 | -
Zinc transport out via antiport (periplasm) | H+ [periplasm] + Potassium [periplasm] + Zinc [cytosol] => H+ [cytosol] + Potassium [cytosol] + Zinc [periplasm] | several | - | M2_S150_k141_114_316 | -
Choline transport via ABC system (periplasm) | ATP [cytosol] + Choline [periplasm] + H2O [cytosol] => ADP [cytosol] + Choline [cytosol] + H+ [cytosol] + Phosphate [cytosol] | several | - | M2_S150_k141_13_55 or M2_S150_k141_68_20 | -
Choline transport via proton antiport (periplasm) | Choline [cytosol] + H+ [periplasm] => Choline [periplasm] + H+ [cytosol] | several | - | - | -
Chromate transport via ABC system (periplasm) | ATP [cytosol] + Chromate [periplasm] + H2O [cytosol] => ADP [cytosol] + Chromate [cytosol] + H+ [cytosol] + Phosphate [cytosol] | several | - | M2_S150_k141_68_20 or M2_S150_k141_71_15 | -
Chromate transport out via proton antiport (cytoplasm to periplasm) | Chromate [cytosol] + H+ [periplasm] => Chromate [periplasm] + H+ [cytosol] | several | - | - | -
Glutathione export via ABC system (cytoplasm to periplasm) | ATP [cytosol] + Reduced glutathione [cytosol] + H2O [cytosol] => ADP [cytosol] + Reduced glutathione [periplasm] + H+ [cytosol] + Phosphate [cytosol] | several | - | - | -
Reduced glutathione via ABC system (periplasm) | ATP [cytosol] + Reduced glutathione [periplasm] + H2O [cytosol] => ADP [cytosol] + Reduced glutathione [cytosol] + H+ [cytosol] + Phosphate [cytosol] | several | - | M2_S150_k141_114_48 or (M2_S150_k141_114_48 and M2_S150_k141_13_19) | -

Genes: M2_S150_k141_129_115, M2_S150_k141_129_116, M2_S150_k141_114_49, M2_S150_k141_13_19, M2_S150_k141_114_47, M2_S150_k141_114_48, M2_S150_k141_114_465, M2_S150_k141_71_132, M2_S150_k141_100_148, M2_S150_k141_92_62, M2_S150_k141_100_15, M2_S150_k141_114_316, M2_S150_k141_68_57, M2_S150_k141_68_62, M2_S150_k141_68_59, M2_S150_k141_68_60, M2_S150_k141_83_32, M2_S150_k141_13_55, M2_S150_k141_68_20, M2_S150_k141_71_15, M2_S150_k141_114_551, M2_S150_k141_114_549, M2_S150_k141_114_16, M2_S150_k141_114_18, M2_S150_k141_71_209, M2_S150_k141_114_463, M2_S150_k141_16_238, M2_S150_k141_100_173, M2_S150_k141_75_23, M2_S150_k141_12_1, M2_S150_k141_92_172, M2_S150_k141_71_52, M2_S150_k141_109_74

Subsystem: Transport, Inner Membrane